One subsystem of Lactobacillus plantarum strain LZ206 (Tjmoutinho/Lactobacillus), a genome-scale metabolic model of Lactiplantibacillus plantarum: 4 reactions and 6 genes.
The model file names no subsystems; reactions are grouped by the subsystem or pathway that their identifiers have in BiGG, VMH, KEGG or MetaCyc, so a group may be only a fragment of its pathway.

1. Palmitoyl-CoA:retinol O-acyltransferase, EC 2.3.1.76
   Palmitoyl-CoA + Retinol ⇌ CoA + Retinol palmitate  (cytosol)
   Genes: 1590_._265_._peg_._1862

2. Acyl-CoA:retinol O-acyltransferase, EC 2.3.1.76
   Retinol + Acyl-CoA ⇌ CoA + H+ + Retinyl ester  (cytosol)
   Genes: 1590_._265_._peg_._1862

3. Retinol:NAD+ oxidoreductase, EC 1.1.1.1, 1.1.1.105
   NAD + Retinol ⇌ NADH + H+ + Retinal  (cytosol)
   Genes: 1590_._265_._peg_._1093 or 1590_._265_._peg_._2263 or 1590_._265_._peg_._2593 or 1590_._265_._peg_._3064 or 1590_._265_._peg_._3236

4. Palmitoyl-CoA:retinol O-acyltransferase, EC 2.3.1.76
   Palmitoyl-CoA + 11-cis-Retinol ⇌ CoA + 11-cis-Retinyl palmitate  (cytosol)
   Genes: 1590_._265_._peg_._1862

Genes: 1590_._265_._peg_._1862, 1590_._265_._peg_._1093, 1590_._265_._peg_._2263, 1590_._265_._peg_._2593, 1590_._265_._peg_._3064, 1590_._265_._peg_._3236

Subsystem: Retinol metabolism